P1_F1 (Mvgnu/glyclact): Reactions with no subsystem
Organism: an organism or community that the file does not name
9 reactions and 11 genes.

- NADH + Phenylacetaldehyde <=> NAD+ + Phenylethyl alcohol in the cytosol. Aryl alcohol dehydrogenase, no gene assigned.
- Decanoyl-CoA (n-C10:0CoA) + NAD+ => Trans-Dec-2-enoyl-CoA + H+ + NADH in the cytosol. Acyl-CoA dehydrogenase (decanoyl-CoA) (EC 1.3.99.3), encoded by AFOLCCFP_02588.
- Dodecanoyl-CoA (n-C12:0CoA) + NAD+ => Trans-Dodec-2-enoyl-CoA + H+ + NADH in the cytosol. Acyl-CoA dehydrogenase (dodecanoyl-CoA), encoded by AFOLCCFP_02588.
- Flavodoxin (oxidized) - obsolete + H+ + NADPH => Flavodoxin (reduced) - obsolete + NADP+ in the cytosol. Flavodoxin reductase (NADPH) (EC 1.19.1.1), encoded by AFOLCCFP_00269 or (AFOLCCFP_00269 and AFOLCCFP_04739) or (AFOLCCFP_04739 and AFOLCCFP_04795).
- Glutaredoxin (oxidized) + 2 Reduced glutathione => Glutaredoxin (reduced) + Oxidized glutathione in the cytosol. Glutaredoxin reductase (EC 1.8.4.2), encoded by AFOLCCFP_01343 or AFOLCCFP_02380 or AFOLCCFP_03069 or AFOLCCFP_03694.
- H+ + Bicarbonate <=> Carbonic acid in the cytosol. Carboxylic acid dissociation, spontaneous (no gene).
- Hydrogen peroxide + H+ + NADH => 2 H2O + NAD+ in the cytosol. NADH peroxidase (EC 1.11.1.1), encoded by AFOLCCFP_01290 and AFOLCCFP_01291.
- H2O + Phosphonate => Hydrogen + Phosphate in the periplasm. Phosphonate hydrogenase (periplasm), encoded by AFOLCCFP_04174.
- 0.000223 10-Formyltetrahydrofolate + 0.513689 L-Alanine + 0.000223 S-Adenosyl-L-methionine + 0.295792 L-Arginine + 0.241055 L-Asparagine + 0.241055 L-Aspartate + 54.1248 ATP + 0.005205 Calcium + 0.005205 Chloride + 0.000576 CoA + 0.0001 Co2+ + 0.133508 CTP + 0.000709 Copper + 0.09158 L-Cysteine + 0.026166 DATP + 0.027017 DCTP + 0.027017 DGTP + 0.026166 DTTP + 0.000223 FAD + 0.006715 Fe2+ + 0.007808 Iron (Fe3+) + 0.26316 L-Glutamine + 0.26316 L-Glutamate + 0.612638 Glycine + 0.215096 GTP + 48.6015 H2O + 0.094738 L-Histidine + 0.290529 L-Isoleucine + 0.195193 Potassium + 0.450531 L-Leucine + 0.343161 L-Lysine + 0.153686 L-Methionine + 0.008675 Magnesium + 0.000223 5,10-Methylenetetrahydrofolate + 0.000691 Manganese + 0.0001 Menaquinol 8 + 0.001831 NAD+ + 0.000447 NADP+ + 0.185265 L-Phenylalanine + 0.221055 L-Proline + 0.000223 Pyridoxal 5'-phosphate + 0.000223 Riboflavin C17H20N4O6 + 0.215792 L-Serine + 0.004338 Sulfate + 0.000223 5,6,7,8-Tetrahydrofolate + 0.000223 Thiamine diphosphate + 0.253687 L-Threonine + 0.056843 L-Tryptophan + 0.137896 L-Tyrosine + 0.1 Undecaprenyl-diphospho-N-acetylmuramoyl-(N-acetylglucosamine)-L-ala-D-glu-meso-2,6-diaminopimeloyl-D-ala-D-ala + 0.144104 UTP + 0.423162 L-Valine + 0.000341 Zinc => 53.95 ADP + 53.95 H+ + 53.9457 Phosphate + 0.773903 Diphosphate in the cytosol. Biomass reaction, no gene assigned.

Genes: AFOLCCFP_02588, AFOLCCFP_00269, AFOLCCFP_04739, AFOLCCFP_04795, AFOLCCFP_01343, AFOLCCFP_02380, AFOLCCFP_03069, AFOLCCFP_03694, AFOLCCFP_01290, AFOLCCFP_01291, AFOLCCFP_04174